Pathway: alpha-Linolenic acid metabolism - Capnocytophaga sp. oral taxon 902
KEGG pathway capo00592
Organism: Capnocytophaga sp. oral taxon 902 (Prokaryotes > Bacteria > Bacteroidota > Capnocytophaga)
Projected from a reference pathway through KEGG orthologs, so not all of it need apply to this organism.
Class: Metabolism > Lipid metabolism

Reactions:
  Phosphatidylcholine => (9Z,12Z,15Z)-Octadecatrienoic acid. Phosphatidylcholine + H2O <=> 1-Acyl-sn-glycero-3-phosphocholine + (9Z,12Z,15Z)-Octadecatrienoic acid (R07859, EC 3.1.1.4). Catalysed by phospholipase A1/A2: HW278_01045.
  Phosphatidylcholine => (9Z,12Z,15Z)-Octadecatrienoic acid. Phosphatidylcholine + H2O <=> 2-Acyl-sn-glycero-3-phosphocholine + (9Z,12Z,15Z)-Octadecatrienoic acid (R07860, EC 3.1.1.32). Catalysed by phospholipase A1/A2: HW278_01045.
